One subsystem of 1947196.0 (lanl/friendlyNets), a genome-scale metabolic model of Prevotella sp. UBA6836: 48 reactions and 32 genes.
The model file names no subsystems; reactions are grouped by the subsystem or pathway that their identifiers have in BiGG, VMH, KEGG or MetaCyc, so a group may be only a fragment of its pathway.

reaction | equation | compartment | EC | gene rule | PMID
N6-(1,2-dicarboxyethyl)AMP AMP-lyase (fumarate-forming) | Adenylosuccinate <-> Fumarate + AMP | cytosol | 4.3.2.2 | MCX4293516.1 or MCX4293516.1 | -
1-(5'-Phosphoribosyl)-5-amino-4-(N-succinocarboxamide)-imidazole AMP-lyase | SAICAR <-> AICAR + H+ + Fumarate | cytosol | 4.3.2.2 | MCX4293516.1 | -
10-Formyltetrahydrofolate:5'-phosphoribosyl-5-amino-4-imidazolecarboxamide formyltransferase | 10-Formyltetrahydrofolate + AICAR <-> Tetrahydrofolate + FAICAR | cytosol | 2.1.2.3 | MCX4293601.1 or MCX4293583.1 | -
IMP 1,2-hydrolase (decyclizing) | H2O + IMP <-> FAICAR | cytosol | 2.1.2.3, 3.5.4.10 | MCX4293583.1 | -
Adenosine 3',5'-phosphate 5'-nucleotidohydrolase | cAMP + H2O <-> AMP + H+ | cytosol | 3.1.4.17, 3.1.4.53 | MCX4294508.1 | -
guanosine-3',5'-bis(diphosphate) 3'-diphosphohydrolase | Guanosine 3',5'-bis(diphosphate) + H2O -> GDP + PPi | cytosol | 3.1.7.2 | MCX4293466.1 or MCX4293813.1 | -
ATP:AMP phosphotransferase | ATP + AMP + H+ <-> 2 ADP | cytosol | 2.7.4.3 | MCX4293614.1 | -
2'-Deoxyguanosine 5'-triphosphate:oxydized-thioredoxin 2'-oxidoreductase | GTP + trdrd -> H2O + dGTP + trdox | cytosol | 1.17.4.2 | MCX4292939.1 | -
dGTP:pyruvate 2-O-phosphotransferase | dGTP + Pyruvate <-> dGDP + Phosphoenolpyruvate + H+ | cytosol | 2.7.1.40 | MCX4293171.1 | -
dATP:pyruvate 2-O-phosphotransferase | Pyruvate + dATP <-> Phosphoenolpyruvate + H+ + dADP | cytosol | 2.7.1.40 | MCX4293171.1 | -
ATP:dAMP phosphotransferase | dAMP + ATP + H+ <-> ADP + dADP | cytosol | 2.7.4.11, 2.7.4.3 | MCX4293614.1 | -
ATP:(d)GMP phosphotransferase | ATP + H+ + dGMP <-> ADP + dGDP | cytosol | 2.7.4.12, 2.7.4.8 | MCX4293711.1 | -
2'-Deoxyguanosine 5'-triphosphate diphosphohydrolase | H2O + dGTP -> PPi + 2 H+ + dGMP | cytosol | 3.6.1.-, 3.6.1.19 | MCX4293968.1 or MCX4293119.1 | -
2'-Deoxyguanosine 5'-monophosphate phosphohydrolase | dGMP + H2O -> Deoxyguanosine + Phosphate | cytosol | 3.1.3.5 | MCX4293461.1 or MCX4293598.1 or MCX4293599.1 | -
Deoxyguanosine:orthophosphate ribosyltransferase | Phosphate + Deoxyguanosine <-> Guanine + deoxyribose-1-phosphate | cytosol | 2.4.2.1, 2.4.2.4 | MCX4294622.1 or MCX4293006.1 | -
guanosine:phosphate alpha-D-ribosyltransferase | Phosphate + Guanosine <-> Guanine + Ribose 1-phosphate | cytosol | 2.4.2.1, 2.4.2.15 | MCX4294622.1 or MCX4293006.1 | -
GMP:diphosphate 5-phospho-alpha-D-ribosyltransferase | PRPP + Guanine -> PPi + H+ + GMP | cytosol | 2.4.2.22, 2.4.2.7, 2.4.2.8 | MCX4293615.1 | -
Guanosine 5'-monophosphate phosphohydrolase | GMP + H2O -> Guanosine + Phosphate | cytosol | 3.1.3.5 | MCX4293461.1 or MCX4293598.1 or MCX4293599.1 | -
ATP:GMP phosphotransferase | ATP + H+ + GMP <-> ADP + GDP | cytosol | 2.7.4.8 | MCX4293711.1 | -
Guanine aminohydrolase | H2O + H+ + Guanine -> NH3 + XAN | cytosol | 3.5.4.3 | MCX4294257.1 | -
Xanthosine:orthophosphate ribosyltransferase | Phosphate + Xanthosine <-> XAN + Ribose 1-phosphate | cytosol | 2.4.2.-, 2.4.2.1 | MCX4294622.1 or MCX4293006.1 | -
inosine:phosphate alpha-D-ribosyltransferase | Inosine + Phosphate <-> Ribose 1-phosphate + HYXN | cytosol | 2.4.2.1, 2.4.2.15 | MCX4294622.1 or MCX4293006.1 | -
IMP:diphosphate phospho-D-ribosyltransferase | PRPP + HYXN -> IMP + PPi + H+ | cytosol | 2.4.2.8 | MCX4293615.1 | -
Inosine 5'-monophosphate phosphohydrolase | H2O + IMP -> Phosphate + Inosine | cytosol | 3.1.3.5, 3.1.3.99 | MCX4293461.1 or MCX4293598.1 or MCX4293599.1 | -
IMP:NAD+ oxidoreductase | H2O + NAD + IMP <-> NADH + H+ + XMP | cytosol | 1.1.1.205 | MCX4293521.1 | -
Xanthosine-5'-phosphate:L-glutamine amido-ligase (AMP-forming) | L-Glutamine + XMP + H2O + ATP -> PPi + AMP + L-Glutamate + 3 H+ + GMP | cytosol | 6.3.5.2 | MCX4295053.1 or MCX4292990.1 or MCX4292990.1 | -
Xanthosine 5'-phosphate phosphohydrolase | H2O + XMP -> Xanthosine + Phosphate | cytosol | 3.1.3.5 | MCX4293461.1 or MCX4293598.1 or MCX4293599.1 | -
Deoxyinosine:orthophosphate ribosyltransferase | Phosphate + Deoxyinosine <-> HYXN + deoxyribose-1-phosphate | cytosol | 2.4.2.1, 2.4.2.4 | MCX4294622.1 or MCX4293006.1 | -
Deoxyadenosine:orthophosphate ribosyltransferase | Phosphate + Deoxyadenosine <-> deoxyribose-1-phosphate + Adenine | cytosol | 2.4.2.1 | MCX4294622.1 or MCX4293006.1 | -
Adenosine:phosphate alpha-D-ribosyltransferase | Phosphate + Adenosine <-> Adenine + Ribose 1-phosphate | cytosol | 2.4.2.1 | MCX4294622.1 or MCX4293006.1 | -
AMP phosphoribohydrolase | ribose-5-phosphate + Adenine -> H2O + AMP | cytosol | 3.2.2.4 | - | -
5-phosphoribosylamine:diphosphate phospho-alpha-D-ribosyltransferase (glutamate-amidating) | H2O + L-Glutamine + PRPP -> 5-Phosphoribosylamine + PPi + L-Glutamate + H+ | cytosol | 2.4.2.14 | MCX4293984.1 | -
5-Phospho-D-ribosylamine:glycine ligase (ADP-forming) | ATP + Glycine + 5-Phosphoribosylamine -> GAR + ADP + Phosphate + H+ | cytosol | 6.3.4.13 | MCX4293398.1 | -
Adenosine 5'-monophosphate phosphohydrolase | H2O + AMP -> Phosphate + Adenosine | cytosol | 3.1.3.5 | MCX4293598.1 or MCX4293599.1 or MCX4293461.1 | -
1-(5-Phosphoribosyl)-5-amino-4-carboxyimidazole:L-aspartate ligase (ADP-forming) | 5'-Phosphoribosyl-4-carboxy-5-aminoimidazole + ATP + L-Aspartate -> SAICAR + ADP + Phosphate + H+ | cytosol | 6.3.2.6 | MCX4293341.1 | -
GTP:pyruvate 2-O-phosphotransferase | Pyruvate + GTP -> GDP + Phosphoenolpyruvate + H+ | cytosol | 2.7.1.40 | MCX4293171.1 | -
ATP:GTP 3'-diphosphotransferase | ATP + GTP -> Guanosine 5'-triphosphate,3'-diphosphate + AMP + 2 H+ | cytosol | 2.7.6.5 | MCX4293466.1 or MCX4293813.1 or MCX4293254.1 | -
GTP phosphohydrolase (vesicle-releasing) | H2O + GTP -> Phosphate + GDP + H+ | cytosol | 3.6.1.15, 3.6.1.5, 3.6.5.1 | MCX4294464.1 | -
5'-Phosphoribosylformylglycinamide:L-glutamine amido-ligase (ADP-forming) | N-Formyl-GAR + H2O + ATP + L-Glutamine -> ADP + Phosphate + L-Glutamate + H+ + 5'-Phosphoribosylformylglycinamidine | cytosol | 6.3.5.3 | (MCX4293974.1 or MCX4294148.1) and (MCX4293974.1 or MCX4294148.1) | -
2-(Formamido)-N1-(5-phosphoribosyl)acetamidine cyclo-ligase (ADP-forming) | 5'-Phosphoribosylformylglycinamidine + ATP -> AIR + ADP + Phosphate + H+ | cytosol | 6.3.3.1 | MCX4293338.1 | -
GTP diphosphohydrolase (diphosphate-forming) | H2O + GTP -> PPi + 2 H+ + GMP | cytosol | 3.6.1.19, 3.6.1.8 | MCX4293968.1 or MCX4293119.1 | -
2'-Deoxyguanosine 5'-diphosphate:oxidized-thioredoxin 2'-oxidoreductase | GDP + trdrd -> H2O + dGDP + trdox | cytosol | 1.17.4.1 | MCX4294962.1 or MCX4292439.1 | -
ATP diphosphohydrolase (diphosphate-forming) | H2O + ATP -> PPi + AMP + 2 H+ | cytosol | 3.6.1.8 | MCX4293968.1 or MCX4293119.1 | -
2'-Deoxyadenosine 5'-triphosphate:oxydized-thioredoxin 2'-oxidoreductase | ATP + trdrd -> H2O + dATP + trdox | cytosol | 1.17.4.2 | MCX4292939.1 | -
rxn04457 | 5-Hydroxy-2-oxo-4-ureido-2,5-dihydro-1H-imidazole-5-carboxylate -> (R)-Allantoin + CO2 | cytosol | - | - | -
ATP:GDP phosphotransferase | ATP + GDP -> ADP + GTP | cytosol | 2.7.4.6 | - | -
2'-Deoxyadenosine 5'-monophosphate phosphohydrolase | H2O + dAMP -> Phosphate + Deoxyadenosine | cytosol | 3.1.3.5 | MCX4293598.1 or MCX4293599.1 or MCX4293461.1 | -
ATP:deoxyadenosine 5'-phosphotransferase | ATP + Deoxyadenosine -> ADP + H+ + dAMP | cytosol | 2.7.1.76 | - | -

Genes: MCX4293615.1, MCX4294622.1, MCX4293006.1, MCX4293516.1, MCX4294508.1, MCX4293466.1, MCX4293813.1, MCX4293614.1, MCX4293461.1, MCX4293598.1, MCX4293599.1, MCX4293171.1, MCX4295053.1, MCX4292990.1, MCX4292939.1, MCX4293984.1, MCX4293711.1, MCX4293341.1, MCX4293583.1, MCX4293398.1, MCX4293254.1, MCX4293338.1, MCX4293601.1, MCX4293521.1, MCX4294464.1, MCX4293968.1, MCX4293119.1, MCX4293974.1, MCX4294148.1, MCX4294962.1, MCX4292439.1, MCX4294257.1

Subsystem: Purine metabolism